One subsystem of Streptococcus_pyogenes_MGAS10270_SEED_model (yw595/SEED), a genome-scale metabolic model of Streptococcus pyogenes MGAS10270: 11 reactions and 7 genes.
The model file names no subsystems; reactions are grouped by the subsystem or pathway that their identifiers have in BiGG, VMH, KEGG or MetaCyc, so a group may be only a fragment of its pathway.

- GDP + trdrd => H2O + dGDP + trdox in the cytosol. Ribonucleotide reductase: GDP (EC 1.17.4.1), encoded by peg.1757.
- ATP + dGDP <=> ADP + dGTP in the cytosol. ATP:nucleoside-diphosphate phosphatransferase (EC 2.7.4.6), encoded by peg.728.
- ATP => PPi + cAMP in the cytosol. ATP pyrophosphate-lyase (cyclizing) (EC 4.6.1.1), encoded by peg.962.
- ATP + GTP <=> AMP + Guanosine 5'-triphosphate,3'-diphosphate in the cytosol. ATP:GTP 3'-pyrophosphotransferase (EC 2.7.6.5), encoded by (peg.1755) or (peg.737) or (peg.963).
- GTP + trdrd => H2O + dGTP + trdox in the cytosol. Ribonucleotide reductase: GTP (EC 1.17.4.2), encoded by peg.1861.
- ADP + trdrd => H2O + dADP + trdox in the cytosol. Ribonucleotide reductase: ADP (EC 1.17.4.1), encoded by peg.1757.
- ATP + dADP <=> ADP + dATP in the cytosol. ATP:nucleoside-diphosphate phosphatransferase (EC 2.7.4.6), encoded by peg.728.
- ATP + trdrd => H2O + dATP + trdox in the cytosol. Ribonucleotide reductase: ATP (EC 1.17.4.2), encoded by peg.1861.
- H2O + ATP => ADP + Phosphate + H+ in the cytosol. ATP phosphohydrolase (protein-secreting) (EC 3.6.1.3), spontaneous (no gene).
- H+ + 5-Hydroxy-2-oxo-4-ureido-2,5-dihydro-1H-imidazole-5-carboxylate => CO2 + (R)-Allantoin in the cytosol. rxn04457, spontaneous (no gene).
- H+ + 5-Hydroxy-2-oxo-4-ureido-2,5-dihydro-1H-imidazole-5-carboxylate => CO2 + Allantoin in the cytosol. rxn04456 (EC 4.1.1.-), spontaneous (no gene).

Subsystem: Purine metabolism